Porphyrin metabolism - Saccharolobus sp. E5-1-F
KEGG pathway sule00860
Organism: Saccharolobus sp. E5-1-F (Prokaryotes > Archaea > Thermoproteota > Saccharolobus)
Projected from a reference pathway through KEGG orthologs, so not all of it need apply to this organism.
Class: Metabolism > Metabolism of cofactors and vitamins

Cobalamin biosynthesis, anaerobic, uroporphyrinogen III => sirohydrochlorin => cobyrinate a,c-diamide (module M00924, partly present)
1. Uroporphyrinogen III => Precorrin 2. 2 S-Adenosyl-L-methionine + Uroporphyrinogen III <=> 2 S-Adenosyl-L-homocysteine + Precorrin 2 (R03194, EC 2.1.1.107). Catalysed by uroporphyrin-III C-methyltransferase: cobA (GFS03_12975), cobA (GFS03_02675).
2. Precorrin 2 => Sirohydrochlorin. Precorrin 2 + NAD+ <=> Sirohydrochlorin + NADH + H+ (R03947, EC 1.3.1.76). Catalysed by precorrin-2 dehydrogenase: GFS03_10725.
3. Sirohydrochlorin => Cobalt-sirohydrochlorin. Sirohydrochlorin + Cobalt ion <=> Cobalt-sirohydrochlorin + 2 H+ (R05807, EC 4.99.1.3). Catalysed by sirohydrochlorin cobaltochelatase: GFS03_09515.
4. Cobalt-sirohydrochlorin => Cobalt-factor III. Cobalt-sirohydrochlorin + S-Adenosyl-L-methionine <=> Cobalt-factor III + S-Adenosyl-L-homocysteine (R05808, EC 2.1.1.151). Catalysed by precorrin-2/cobalt-factor-2 C20-methyltransferase: GFS03_02095.
5. Cobalt-factor III => Cobalt-precorrin 4. S-Adenosyl-L-methionine + Cobalt-factor III + Reduced acceptor <=> S-Adenosyl-L-homocysteine + Cobalt-precorrin 4 + Acceptor (R11580, EC 2.1.1.272). Catalysed by precorrin-3B C17-methyltransferase / cobalt-factor III methyltransferase: GFS03_02110.
6. Cobalt-precorrin 4 => Cobalt-precorrin 5A. Cobalt-precorrin 4 + S-Adenosyl-L-methionine <=> Cobalt-precorrin 5A + S-Adenosyl-L-homocysteine (R05810, EC 2.1.1.271). Catalysed by precorrin-4/cobalt-precorrin-4 C11-methyltransferase: cobM (GFS03_02090).
7. Cobalt-precorrin 5A => Cobalt-precorrin 5B. Cobalt-precorrin 5A + H2O <=> Cobalt-precorrin 5B + Acetaldehyde (R07772, EC 3.7.1.12). Catalysed by cobalt-precorrin 5A hydrolase: GFS03_10930, cbiG (GFS03_02085).
8. Cobalt-precorrin 5B => Cobalt-precorrin 6. Cobalt-precorrin 5B + S-Adenosyl-L-methionine <=> Cobalt-precorrin 6 + S-Adenosyl-L-homocysteine (R07773, EC 2.1.1.195). Catalysed by cobalt-precorrin-5B (C1)-methyltransferase: GFS03_02105.
9. Cobalt-precorrin 6 => Cobalt-dihydro-precorrin 6. Reaction R05812. No gene is listed for this step.
10. Cobalt-dihydro-precorrin 6 => Cobalt-precorrin 7. Cobalt-dihydro-precorrin 6 + S-Adenosyl-L-methionine <=> Cobalt-precorrin 7 + S-Adenosyl-L-homocysteine + CO2 (R07774, EC 2.1.1.196). Catalysed by cobalt-precorrin-6B (C15)-methyltransferase: cbiT (GFS03_02100).
11. Cobalt-precorrin 7 => Cobalt-precorrin 8. Cobalt-precorrin 7 + S-Adenosyl-L-methionine <=> Cobalt-precorrin 8 + S-Adenosyl-L-homocysteine (R07775, EC 2.1.1.289). Catalysed by cobalt-precorrin-7 (C5)-methyltransferase: GFS03_02080.
12. Cobalt-precorrin 8 <=> Cobyrinate (R05814, EC 5.4.99.60). Catalysed by precorrin-8X/cobalt-precorrin-8 methylmutase: GFS03_02115.
13. Cobyrinate => Cob(II)yrinate a,c diamide. Cobyrinate + 2 L-Glutamine + 2 ATP + 2 H2O <=> Cob(II)yrinate a,c diamide + 2 L-Glutamate + 2 ADP + 2 Orthophosphate (R05815, EC 6.3.5.11). Catalysed by cobyrinic acid a,c-diamide synthase: GFS03_09540.

Siroheme biosynthesis, glutamyl-tRNA => siroheme (module M00846, partly present)
1. L-Glutamyl-tRNA(Glu) => (S)-4-Amino-5-oxopentanoate. L-Glutamyl-tRNA(Glu) + NADPH + H+ <=> (S)-4-Amino-5-oxopentanoate + tRNA(Glu) + NADP+ (R04109, EC 1.2.1.70). Catalysed by glutamyl-tRNA reductase: GFS03_10720.
2. (S)-4-Amino-5-oxopentanoate => 5-Aminolevulinate. 5-Aminolevulinate <=> (S)-4-Amino-5-oxopentanoate (R02272, EC 5.4.3.8). Catalysed by glutamate-1-semialdehyde 2,1-aminomutase: hemL (GFS03_10710).
3. 5-Aminolevulinate => Porphobilinogen. 2 5-Aminolevulinate <=> Porphobilinogen + 2 H2O (R00036, EC 4.2.1.24). Catalysed by porphobilinogen synthase: hemB (GFS03_10715).
4. Porphobilinogen => Hydroxymethylbilane. 4 Porphobilinogen + H2O <=> Hydroxymethylbilane + 4 Ammonia (R00084, EC 2.5.1.61). Catalysed by hydroxymethylbilane synthase: hemC (GFS03_10705).
5. Hydroxymethylbilane => Uroporphyrinogen III. Hydroxymethylbilane <=> Uroporphyrinogen III + H2O (R03165, EC 4.2.1.75). Catalysed by uroporphyrinogen-III synthase: GFS03_10700.
6. Uroporphyrinogen III => Precorrin 2. Reaction R03194 (cobA), as in step 1 of module M00924.
7. Precorrin 2 => Sirohydrochlorin. Reaction R03947 (GFS03_10725), as in step 2 of module M00924.
8. Sirohydrochlorin => Siroheme. Reaction R02864. No gene is listed for this step.

Cobalamin biosynthesis, cobyrinate a,c-diamide => cobalamin (module M00122, partly present)
1. Cob(II)yrinate a,c diamide => Adenosyl cobyrinate a,c diamide. 2 ATP + 2 Cob(II)yrinate a,c diamide + [Reduced NADPH---hemoprotein reductase] <=> 2 Triphosphate + 2 Adenosyl cobyrinate a,c diamide + [Oxidized NADPH---hemoprotein reductase] (R12184, EC 2.5.1.17). Catalysed by cob(I)alamin adenosyltransferase: GFS03_08780, GFS03_09710.
2. Adenosyl cobyrinate a,c diamide => Adenosyl cobyrinate hexaamide. Adenosyl cobyrinate a,c diamide + 4 L-Glutamine + 4 ATP + 4 H2O <=> Adenosyl cobyrinate hexaamide + 4 L-Glutamate + 4 Orthophosphate + 4 ADP (R05225, EC 6.3.5.10). Catalysed by adenosylcobyric acid synthase: GFS03_11630.
3. Adenosyl cobyrinate hexaamide => Adenosyl cobinamide. ATP + Adenosyl cobyrinate hexaamide + (R)-1-Aminopropan-2-ol <=> ADP + Orthophosphate + Adenosyl cobinamide (R07302, EC 6.3.1.10). Catalysed by adenosylcobinamide-phosphate synthase: GFS03_11620.
4. Adenosyl cobinamide => Adenosyl cobinamide phosphate. Reaction R05221 or R06558. No gene is listed for this step.
  Alternative to steps 3-4: Adenosyl cobyrinate hexaamide => Adenosyl cobinamide phosphate. Adenosyl cobyrinate hexaamide + D-1-Aminopropan-2-ol O-phosphate + ATP <=> Adenosyl cobinamide phosphate + ADP + Orthophosphate (R06529, EC 6.3.1.10). Catalysed by adenosylcobinamide-phosphate synthase: GFS03_11620.
5. Adenosyl cobinamide phosphate => Adenosine-GDP-cobinamide. Adenosyl cobinamide phosphate + GTP <=> Adenosine-GDP-cobinamide + Diphosphate (R05222, EC 2.7.7.62). Catalysed by adenosylcobinamide-phosphate guanylyltransferase: GFS03_11290.
6. New starting compound: Dimethylbenzimidazole => N1-(5-Phospho-alpha-D-ribosyl)-5,6-dimethylbenzimidazole. Reaction R04148. No gene is listed for this step.
7. N1-(5-Phospho-alpha-D-ribosyl)-5,6-dimethylbenzimidazole => alpha-Ribazole. Reaction R04594. No gene is listed for this step.
8. Adenosine-GDP-cobinamide + alpha-Ribazole => Cobamide coenzyme. Cobamide coenzyme + GMP <=> Adenosine-GDP-cobinamide + alpha-Ribazole (R05223, EC 2.7.8.26). Catalysed by adenosylcobinamide-GDP ribazoletransferase: cobS (GFS03_11625).

Cobalamin biosynthesis, aerobic, uroporphyrinogen III => precorrin 2 => cobyrinate a,c-diamide (module M00925, partly present)
1. Uroporphyrinogen III => Precorrin 2. Reaction R03194 (cobA), as in step 1 of module M00924.
2. Precorrin 2 => Precorrin 3A. S-Adenosyl-L-methionine + Precorrin 2 <=> S-Adenosyl-L-homocysteine + Precorrin 3A + H+ (R03948, EC 2.1.1.130). Catalysed by precorrin-2/cobalt-factor-2 C20-methyltransferase: GFS03_02095.
3. Precorrin 3A => Precorrin 3B. Reaction R05217. No gene is listed for this step.
4. Precorrin 3B => Precorrin 4. S-Adenosyl-L-methionine + Precorrin 3B <=> S-Adenosyl-L-homocysteine + Precorrin 4 (R05180, EC 2.1.1.131). Catalysed by precorrin-3B C17-methyltransferase / cobalt-factor III methyltransferase: GFS03_02110.
5. Precorrin 4 => Precorrin 5. S-Adenosyl-L-methionine + Precorrin 4 <=> S-Adenosyl-L-homocysteine + Precorrin 5 (R05181, EC 2.1.1.133). Catalysed by precorrin-4/cobalt-precorrin-4 C11-methyltransferase: cobM.
6. Precorrin 5 => Precorrin 6X. Reaction R05219. No gene is listed for this step.
7. Precorrin 6X => Precorrin 6Y. Reaction R05150. No gene is listed for this step.
8. Precorrin 6Y => Precorrin 8X. Reaction R05149. No gene is listed for this step.
9. Precorrin 8X <=> Hydrogenobyrinate (R05177, EC 5.4.99.61). Catalysed by precorrin-8X/cobalt-precorrin-8 methylmutase: GFS03_02115.
10. Hydrogenobyrinate => Hydrogenobyrinate a,c diamide. Hydrogenobyrinate + 2 L-Glutamine + 2 ATP + 2 H2O <=> Hydrogenobyrinate a,c diamide + 2 Orthophosphate + 2 L-Glutamate + 2 ADP (R05224, EC 6.3.5.9). Catalysed by cobyrinic acid a,c-diamide synthase: GFS03_09540.
11. Hydrogenobyrinate a,c diamide => Cob(II)yrinate a,c diamide. Reaction R05227. No gene is listed for this step.

Heme biosynthesis, archaea, siroheme => heme (module M00847, partly present)
1. Siroheme => 12,18-Didecarboxysiroheme. Reaction R12000. No gene is listed for this step.
2. 12,18-Didecarboxysiroheme <=> Fe-coproporphyrin III (R12001). Catalysed by Fe-coproporphyrin III synthase: GFS03_05475.
3. Fe-coproporphyrin III => Heme. Fe-coproporphyrin III + 2 S-Adenosyl-L-methionine <=> Heme + 2 CO2 + 2 5'-Deoxyadenosine + 2 L-Methionine (R12002, EC 1.3.98.6). Catalysed by AdoMet-dependent heme synthase: GFS03_05480.

Further reactions
  L-Glutamate => L-Glutamyl-tRNA(Glu). tRNA(Glu) + L-Glutamate + ATP <=> L-Glutamyl-tRNA(Glu) + Diphosphate + AMP (R05578, EC 6.1.1.17). Catalysed by glutamyl-tRNA synthetase: GFS03_11110.
  Cob(I)yrinate a,c diamide => Adenosyl cobyrinate a,c diamide. Cob(I)yrinate a,c diamide + ATP <=> Adenosyl cobyrinate a,c diamide + Triphosphate (R05220, EC 2.5.1.17). Catalysed by cob(I)alamin adenosyltransferase: GFS03_08780, GFS03_09710.
  Bilirubin beta-diglucuronide => D-Urobilinogen. Bilirubin beta-diglucuronide + 2 H2O + 3 Reduced acceptor <=> D-Urobilinogen + 2 D-Glucuronate + 3 Acceptor (R04979, EC 3.2.1.31). Catalysed by beta-glucuronidase: GFS03_12495.
  Heme => Heme O. Heme + H2O + trans,trans-Farnesyl diphosphate <=> Heme O + Diphosphate (R07411, EC 2.5.1.141). Catalysed by heme o synthase: GFS03_08470.
  Adenosyl cobinamide => Adenosyl cobyrinate hexaamide. Adenosyl cobyrinate hexaamide + (R)-1-Aminopropan-2-ol <=> Adenosyl cobinamide + H2O (R05226, EC 3.5.1.90). Catalysed by adenosylcobinamide hydrolase: GFS03_05375.
  Cob(I)alamin => Cobamide coenzyme. ATP + Cob(I)alamin <=> Triphosphate + Cobamide coenzyme (R01492, EC 2.5.1.17). Catalysed by cob(I)alamin adenosyltransferase: GFS03_08780, GFS03_09710.
  Cobinamide => Adenosyl cobinamide. ATP + Cobinamide <=> Triphosphate + Adenosyl cobinamide (R07268, EC 2.5.1.17). Catalysed by cob(I)alamin adenosyltransferase: GFS03_08780, GFS03_09710.
